Cardiolipin Biosynthesis CL(18:2(9Z,12Z)/18:4(6Z,9Z,12Z,15Z)/14:0/22:5(7Z,10Z,13Z,16Z,19Z)) (SMP0217782)

Organism: Homo sapiens
Category: Metabolite Pathway / Metabolic

Summary:
Cardiolipin (CL) is an important component of the inner mitochondrial membrane where it constitutes about 20% of the total lipid composition. It is essential for the optimal function of numerous enzymes that are involved in mitochondrial energy metabolism (Wikipedia). Cardiolipin biosynthesis occurs mainly in the mitochondria, but there also exists an alternative synthesis route for CDP-diacylglycerol that takes place in the endoplasmic reticulum. This second route may supplement this pathway. All membrane-localized enzymes are coloured dark green in the image. First, dihydroxyacetone phosphate (or glycerone phosphate) from glycolysis is used by the cytosolic enzyme glycerol-3-phosphate dehydrogenase [NAD(+)] to synthesize sn-glycerol 3-phosphate. Second, the mitochondrial outer membrane enzyme glycerol-3-phosphate acyltransferase esterifies an acyl-group to the sn-1 position of sn-glycerol 3-phosphate to form 1-acyl-sn-glycerol 3-phosphate (lysophosphatidic acid or LPA). Third, the enzyme 1-acyl-sn-glycerol-3-phosphate acyltransferase converts LPA into phosphatidic acid (PA or 1,2-diacyl-sn-glycerol 3-phosphate) by esterifying an acyl-group to the sn-2 position of the glycerol backbone. PA is then transferred to the inner mitochondrial membrane to continue cardiolipin synthesis. Fourth, magnesium-dependent phosphatidate cytidylyltransferase catalyzes the conversion of PA into CDP-diacylglycerol. Fifth, CDP-diacylglycerol--glycerol-3-phosphate 3-phosphatidyltransferase synthesizes phosphatidylglycerophosphate (PGP). Sixth, phosphatidylglycerophosphatase and protein-tyrosine phosphatase dephosphorylates PGP to form phosphatidylglycerol (PG). Last, cardiolipin synthase catalyzes the synthesis of cardiolipin by transferring a phosphatidyl group from a second CDP-diacylglycerol to PG. It requires a divalent metal cation cofactor.

References:
PMID 16678169, PMID 21173190, PMID 22409430, PMID 18238778, PMID 16460752, PMID 24549054, PMID 7772607, PMID 14702039, PMID 17974005